MetaCyc:starch biosynthesis in an organism or community that the file does not name
Subsystem of Model Exported from COBRA Toolbox (emilpaulitz/PCM), a genome-scale metabolic model of an organism or community that the file does not name. It holds 4 reactions and 7 genes.

reaction | equation | compartment | EC | gene rule | PMID
R02740: alpha-D-Glucose 6-phosphate ketol-isomerase | alpha-D-Glucose 6-phosphate <-> D-Fructose 6-phosphate | chloroplast | 5.3.1.9 | ATIshikawa_4G32100 | -
PGM_h: Phosphoglucomutase | beta-D-glucose 6-phosphate <-> Glucose 1-phosphate | chloroplast | 5.4.2.2 | ATIshikawa_5G50500 | -
R08639: alpha-D-glucose 1,6-phosphomutase | 2 H+, proton + Glucose 1-phosphate <-> D-Glucose 6-phosphate | chloroplast | 5.4.2.2 | ATIshikawa_5G50500 | -
AGPase_h: G1P adenylyltransferase | Adenosine 5-triphosphate + H+, proton + Glucose 1-phosphate -> Diphosphate, Pyrophosphate + ADP-Glucose | chloroplast | 2.7.7.27 | (ATIshikawa_1G14550 and ATIshikawa_2G21640) or (ATIshikawa_1G14550 and ATIshikawa_5G26780) or (ATIshikawa_2G21640 and ATIshikawa_5G47250) or (ATIshikawa_5G26780 and ATIshikawa_5G47250) or (ATIshikawa_1G14550 and At1g27680) or (ATIshikawa_5G47250 and At1g27680) | -